NT5049 (franciscozorrilla/melanie_screen_GEMs): Alanine and Aspartate Metabolism
Organism: an organism or community that the file does not name
9 reactions and 14 genes.
The model file names no subsystems; reactions are grouped by the subsystem or pathway that their identifiers have in BiGG, VMH, KEGG or MetaCyc, so a group may be only a fragment of its pathway.

1. Alanine racemase (ALAR), EC 5.1.1.1
   L-Alanine <=> D-Alanine  (cytosol)
   Genes: NZ_LR699004_1_1795

2. L-alanine transaminase (ALATA_L), EC 2.6.1.2
   2-Oxoglutarate + L-Alanine <=> L-Glutamate + Pyruvate  (cytosol)
   Genes: NZ_LR699004_1_2360 or NZ_LR699004_1_4213

3. Aspartate transaminase (ASPTA), EC 2.6.1.1
   2-Oxoglutarate + L-Aspartate <=> L-Glutamate + Oxaloacetate  (cytosol)
   Genes: NZ_LR699004_1_160 or NZ_LR699004_1_2178 or NZ_LR699004_1_2360 or NZ_LR699004_1_3138 or NZ_LR699004_1_3286 or NZ_LR699004_1_4213

4. L-asparaginase (ASNNpp), EC 3.5.1.38
   L-Asparagine + H2O => L-Aspartate + Ammonium  (periplasm)
   Genes: NZ_LR699004_1_3145 or NZ_LR699004_1_4446

5. L-asparaginase (ASNN), EC 3.5.1.38
   L-Asparagine + H2O => L-Aspartate + Ammonium  (cytosol)
   Genes: NZ_LR699004_1_214 or NZ_LR699004_1_3145 or NZ_LR699004_1_4446

6. Asparagine synthase (glutamine-hydrolysing) (ASNS1), EC 6.3.5.4
   L-Aspartate + ATP + L-Glutamine + H2O => AMP + L-Asparagine + L-Glutamate + H+ + Diphosphate  (cytosol)
   Genes: NZ_LR699004_1_4353

7. Asparagine synthetase (ASNS2), EC 6.3.1.1
   L-Aspartate + ATP + Ammonium => AMP + L-Asparagine + H+ + Diphosphate  (cytosol)
   Genes: NZ_LR699004_1_4499

8. L-aspartate oxidase (ASPO1), EC 1.4.3.2
   L-Aspartate + H2O + O2 => Hydrogen peroxide + Ammonium + Oxaloacetate  (cytosol)
   Genes: NZ_LR699004_1_1303

9. L-aspartase (ASPT), EC 4.3.1.1
   L-Aspartate => Fumarate + Ammonium  (cytosol)
   Genes: NZ_LR699004_1_4227